Pathway: Metabolic pathways - Methylobacterium phyllosphaerae (part 8 of 9)
KEGG pathway mphy01100
Organism: Methylobacterium phyllosphaerae (Prokaryotes > Bacteria > Alphaproteobacteria > Methylobacterium)
The steps and any description are KEGG's general ones. This genome's genes are matched to them by orthology.

[Further reactions]
  Nicotinate <=> Nicotinamide. Nicotinamide + H2O <=> Nicotinate + Ammonia (R01268, EC 3.5.1.19). Catalysed by nicotinamidase/pyrazinamidase: MCBMB27_01291.
  Nicotinate D-ribonucleotide <=> Deamino-NAD+. Deamino-NAD+ + H2O <=> AMP + Nicotinate D-ribonucleotide (R03004, EC 3.6.1.22, 3.6.1.9). Catalysed by NAD+ diphosphatase: MCBMB27_01909; nucleoside triphosphate diphosphatase: MCBMB27_01279.
  Nicotinate D-ribonucleotide <=> Nicotinate D-ribonucleoside. Nicotinate D-ribonucleotide + H2O <=> Nicotinate D-ribonucleoside + Orthophosphate (R03346, EC 3.1.3.5). Catalysed by 5'/3'-nucleotidase: MCBMB27_01894.
  Nicotinate D-ribonucleoside <=> Nicotinate. Nicotinate D-ribonucleoside + Orthophosphate <=> Nicotinate + alpha-D-Ribose 1-phosphate + H+ (R02295, EC 2.4.2.1). Catalysed by purine-nucleoside phosphorylase: MCBMB27_03404.
  NAD+ <=> NADP+. ATP + NAD+ <=> ADP + NADP+ (R00104, EC 2.7.1.23). Catalysed by NAD+ kinase: MCBMB27_04470.
  NAD+ <=> Nicotinamide. NAD+ + Histone N6-acetyl-L-lysine + H2O <=> Nicotinamide + Histone-L-lysine + O-Acetyl-ADP-ribose + H+ (R10633, EC 2.3.1.286). Catalysed by NAD-dependent protein deacetylase/lipoamidase: MCBMB27_03417.
  NAD+ <=> Nicotinamide. NAD+ + Protein N6-acetyl-L-lysine + H2O <=> Nicotinamide + Protein lysine + O-Acetyl-ADP-ribose + H+ (R10634, EC 2.3.1.286). Catalysed by NAD-dependent protein deacetylase/lipoamidase: MCBMB27_03417.
  NAD+ <=> NADP+. NADPH + NAD+ + H+ <=> NADP+ + NADH + H+ (R13176, EC 7.1.1.1). Catalysed by proton-translocating NAD(P)+ transhydrogenase subunit alpha: MCBMB27_02240, MCBMB27_02241; proton-translocating NAD(P)+ transhydrogenase subunit beta: MCBMB27_02239.
  dGDP <=> dGTP. dGTP + Pyruvate <=> dGDP + Phosphoenolpyruvate (R01858, EC 2.7.1.40). Catalysed by pyruvate kinase: MCBMB27_02848, MCBMB27_05112.
  dGDP <=> dGMP. ATP + dGMP <=> ADP + dGDP (R02090, EC 2.7.4.8). Catalysed by guanylate kinase: MCBMB27_03203.
  dCDP <=> dCMP. ATP + dCMP <=> ADP + dCDP (R01665, EC 2.7.4.25). Catalysed by CMP/dCMP kinase: MCBMB27_04913.
  L-Alanine <=> D-Alanine (R00401, EC 5.1.1.1). Catalysed by alanine racemase: MCBMB27_03374, MCBMB27_04283.
  Formate <=> CO2. Formate + NAD+ <=> H+ + CO2 + NADH (R00519, EC 1.17.1.9). Catalysed by formate dehydrogenase major subunit: MCBMB27_00683, MCBMB27_00684, MCBMB27_04442; formate dehydrogenase iron-sulfur subunit: MCBMB27_00682, MCBMB27_04441; formate dehydrogenase subunit delta: MCBMB27_04443; formate dehydrogenase subunit gamma: MCBMB27_00681, MCBMB27_04440.
  Formyl-CoA <=> Oxalyl-CoA. Oxalyl-CoA <=> Formyl-CoA + CO2 (R01908, EC 4.1.1.8). Catalysed by oxalyl-CoA decarboxylase: MCBMB27_04882.
  Formyl-CoA + Oxalate <=> Oxalyl-CoA + Formate. Formyl-CoA + Oxalate <=> Formate + Oxalyl-CoA (R07290, EC 2.8.3.16). Catalysed by formyl-CoA transferase: MCBMB27_02230, MCBMB27_04879.
  Formate <=> Oxalate. Oxalate <=> Formate + CO2 (R00522, EC 4.1.1.2). Catalysed by oxalate decarboxylase: MCBMB27_01168, MCBMB27_05088.
  5,10-Methenyltetrahydromethanopterin <=> 5,10-Methylenetetrahydromethanopterin. 5,10-Methylenetetrahydromethanopterin + NADP+ <=> 5,10-Methenyltetrahydromethanopterin + NADPH (R08059, EC 1.5.1.-). Catalysed by methylenetetrahydrofolate/methylenetetrahydromethanopterin dehydrogenase (NADP+): MCBMB27_03150; methylene-tetrahydromethanopterin dehydrogenase: MCBMB27_00105.
  4-Guanidinobutanamide <=> 4-Guanidinobutanoate. 4-Guanidinobutanamide + H2O <=> 4-Guanidinobutanoate + Ammonia (R03180, EC 3.5.1.4). Catalysed by amidase: MCBMB27_00490, MCBMB27_04242, MCBMB27_04803, MCBMB27_05428.
  4-Guanidinobutanoate <=> 4-Aminobutanoate. L-Arginine + 4-Aminobutanoate <=> L-Ornithine + 4-Guanidinobutanoate (R01989, EC 2.1.4.1). Catalysed by glycine amidinotransferase: MCBMB27_00572.
  D-Arginine <=> 5-Guanidino-2-oxopentanoate. D-Arginine + 2-Oxo acid <=> 5-Guanidino-2-oxopentanoate + D-Amino acid (R02924, EC 2.6.1.21). Catalysed by D-alanine transaminase: MCBMB27_04932.
  Indole <=> L-Tryptophan. L-Serine + Indole <=> L-Tryptophan + H2O (R00674, EC 4.2.1.20). Catalysed by tryptophan synthase alpha chain: MCBMB27_02872; tryptophan synthase beta chain: MCBMB27_01493.
  Pyridoxal phosphate <=> Pyridoxamine phosphate. Pyridoxamine phosphate + H2O + Oxygen <=> Pyridoxal phosphate + Ammonia + Hydrogen peroxide (R00277, EC 1.4.3.5). Catalysed by pyridoxamine 5'-phosphate oxidase: MCBMB27_01768, MCBMB27_03427.
  Pyridoxamine phosphate <=> Pyridoxamine. ATP + Pyridoxamine <=> ADP + Pyridoxamine phosphate (R02493, EC 2.7.1.35). Catalysed by pyridoxine kinase: MCBMB27_00736.
  D-Gluconic acid <=> D-Glucono-1,5-lactone. D-Glucono-1,5-lactone + H2O <=> D-Gluconic acid (R01519, EC 3.1.1.17). Catalysed by gluconolactonase: MCBMB27_00178, MCBMB27_01723, MCBMB27_04716, MCBMB27_04739.
  D-Glucono-1,5-lactone <=> D-Glucose. D-Glucose + Quinone <=> D-Glucono-1,5-lactone + Hydroquinone (R00305, EC 1.1.5.9). Catalysed by glucose dehydrogenase: MCBMB27_05679.
  D-Glucono-1,5-lactone <=> beta-D-Glucose. beta-D-Glucose + NAD+ <=> D-Glucono-1,5-lactone + NADH + H+ (R01520, EC 1.1.1.47). Catalysed by glucose 1-dehydrogenase: MCBMB27_01386.
  D-Glucono-1,5-lactone <=> beta-D-Glucose. beta-D-Glucose + NADP+ <=> D-Glucono-1,5-lactone + NADPH + H+ (R01521, EC 1.1.1.47). Catalysed by glucose 1-dehydrogenase: MCBMB27_01386.
  D-Glucono-1,5-lactone <=> D-Glucose. D-Glucose + Ubiquinone <=> D-Glucono-1,5-lactone + Ubiquinol (R06620, EC 1.1.5.2). Catalysed by quinoprotein glucose dehydrogenase: MCBMB27_01170.
  D-Gluconic acid <=> 6-Phospho-D-gluconate. ATP + D-Gluconic acid <=> ADP + 6-Phospho-D-gluconate (R01737, EC 2.7.1.12). Catalysed by gluconokinase: MCBMB27_03252.
  O-Phospho-L-serine <=> L-Cysteine. O-Phospho-L-serine + Hydrogen sulfide <=> L-Cysteine + Orthophosphate (R07274, EC 2.5.1.47). Catalysed by cysteine synthase: MCBMB27_00691, MCBMB27_02853.
  Thiamine <=> 5-(2-Hydroxyethyl)-4-methylthiazole + 4-Amino-5-hydroxymethyl-2-methylpyrimidine. Thiamine + H2O <=> 4-Amino-5-hydroxymethyl-2-methylpyrimidine + 5-(2-Hydroxyethyl)-4-methylthiazole + H+ (R02133, EC 3.5.99.2). Catalysed by thiaminase (transcriptional activator TenA): MCBMB27_02882.
  4-Amino-5-aminomethyl-2-methylpyrimidine <=> 4-Amino-5-hydroxymethyl-2-methylpyrimidine. 4-Amino-5-aminomethyl-2-methylpyrimidine + H2O <=> 4-Amino-5-hydroxymethyl-2-methylpyrimidine + Ammonia (R09993, EC 3.5.99.2). Catalysed by thiaminase (transcriptional activator TenA): MCBMB27_02882.
  Tryptamine <=> Indole-3-acetaldehyde. Tryptamine + H2O + Oxygen <=> Indole-3-acetaldehyde + Ammonia + Hydrogen peroxide (R02173, EC 1.4.3.4). Catalysed by monoamine oxidase: MCBMB27_00382.
  Thymine <=> Thymidine. Thymidine + Orthophosphate <=> Thymine + 2-Deoxy-D-ribose 1-phosphate (R01570, EC 2.4.2.4). Catalysed by thymidine phosphorylase: MCBMB27_03402.
  dTTP <=> dTMP. dTTP + H2O <=> dTMP + Diphosphate (R11323, EC 3.6.1.9, 3.6.1.-). Catalysed by nucleoside triphosphate diphosphatase: MCBMB27_01279; nucleoside triphosphate pyrophosphatase: MCBMB27_02391, MCBMB27_03792.
  Thymidine <=> dTMP. dTMP + H2O <=> Thymidine + Orthophosphate (R01569, EC 3.1.3.5, 3.1.3.89). Catalysed by 5'/3'-nucleotidase: MCBMB27_01894; 5'-nucleotidase: MCBMB27_03475.
  7,8-Diaminononanoate <=> 8-Amino-7-(carboxyamino)nonanoate. 7,8-Diaminononanoate + CO2 <=> 8-Amino-7-(carboxyamino)nonanoate (R12933, EC 6.3.3.3). Catalysed by dethiobiotin synthetase: MCBMB27_00331.
  Pimeloyl-CoA <=> 6-Carboxyhex-2-enoyl-CoA. Pimeloyl-CoA + NAD+ <=> 6-Carboxyhex-2-enoyl-CoA + NADH + H+ (R05311, EC 1.3.1.62). Catalysed by pimeloyl-CoA dehydrogenase large subunit: MCBMB27_00654; pimeloyl-CoA dehydrogenase small subunit: MCBMB27_00655.
  3-Hydroxypimeloyl-CoA <=> 3-Oxopimeloyl-CoA. 3-Hydroxypimeloyl-CoA + NAD+ <=> 3-Oxopimeloyl-CoA + NADH + H+ (R05305, EC 1.1.1.35). Catalysed by 3-hydroxyacyl-CoA dehydrogenase / enoyl-CoA hydratase / 3-hydroxybutyryl-CoA epimerase: MCBMB27_04989; 3-hydroxyacyl-CoA dehydrogenase: MCBMB27_00652, MCBMB27_02763.
  3-Oxopimeloyl-CoA <=> Glutaryl-CoA. 3-Oxopimeloyl-CoA + CoA <=> Glutaryl-CoA + Acetyl-CoA (R05586, EC 2.3.1.16). Catalysed by acetyl-CoA acyltransferase: MCBMB27_00653, MCBMB27_02762.
  Biotin <=> Biotinyl-5'-AMP. ATP + Biotin <=> Diphosphate + Biotinyl-5'-AMP (R01074, EC 6.3.4.15). Catalysed by BirA family transcriptional regulator, biotin operon repressor / biotin---[acetyl-CoA-carboxylase] ligase: MCBMB27_01645.
  Biotinyl-5'-AMP <=> Holo-[carboxylase]. Biotinyl-5'-AMP + Apo-[carboxylase] <=> AMP + Holo-[carboxylase] (R05145, EC 6.3.4.15). Catalysed by BirA family transcriptional regulator, biotin operon repressor / biotin---[acetyl-CoA-carboxylase] ligase: MCBMB27_01645.
  (S)-Allantoin <=> (R)(-)-Allantoin (R03925, EC 5.1.99.3). Catalysed by allantoin racemase: MCBMB27_00855, MCBMB27_04580.
  (S)-Ureidoglycine <=> (S)-Ureidoglycolate. (S)-Ureidoglycine + H2O <=> (S)-Ureidoglycolate + Ammonia (R05554, EC 3.5.3.26). Catalysed by (S)-ureidoglycine aminohydrolase: MCBMB27_02444.
  (S)-Ureidoglycolate <=> Urea. (S)-Ureidoglycolate <=> Glyoxylate + Urea (R00776, EC 4.3.2.3). Catalysed by ureidoglycolate lyase: MCBMB27_02443.
  Urea-1-carboxylate <=> CO2. Urea-1-carboxylate + H2O <=> 2 CO2 + 2 Ammonia (R00005, EC 3.5.1.54). Catalysed by allophanate hydrolase: MCBMB27_05440.
  Urea <=> HCO3-. Urea + 2 H2O <=> HCO3- + 2 Ammonia (R13420, EC 3.5.1.5). Catalysed by urease subunit alpha: MCBMB27_02304; urease subunit gamma/beta: MCBMB27_02303.
  HCO3- <=> CO2. HCO3- + H+ <=> CO2 + H2O (R10092, EC 4.2.1.1). Catalysed by carbonic anhydrase: MCBMB27_01197, MCBMB27_01903, MCBMB27_02110, MCBMB27_05816; carbonic anhydrase: MCBMB27_03136.
  alpha-Maltose 1-phosphate <=> Amylose. alpha-Maltose 1-phosphate + Amylose(n) <=> Orthophosphate + Amylose(n+2) (R09994, EC 2.4.99.16). Catalysed by starch synthase (maltosyl-transferring): MCBMB27_01240.
  Starch <=> Dextrin. Starch <=> Dextrin + Maltose (R02112, EC 3.2.1.1, 3.2.1.133). Catalysed by cyclomaltodextrinase / maltogenic alpha-amylase / neopullulanase: MCBMB27_03972; maltose alpha-D-glucosyltransferase / alpha-amylase: MCBMB27_01239, MCBMB27_05319.
  Cyclomaltodextrin <=> Maltodextrin. Cyclomaltodextrin + H2O <=> Maltodextrin (R03122, EC 3.2.1.54). Catalysed by cyclomaltodextrinase / maltogenic alpha-amylase / neopullulanase: MCBMB27_03972.
  Maltodextrin <=> Maltose. Maltodextrin + H2O <=> Maltose (R11262, EC 3.2.1.1, 3.2.1.133). Catalysed by cyclomaltodextrinase / maltogenic alpha-amylase / neopullulanase: MCBMB27_03972; maltose alpha-D-glucosyltransferase / alpha-amylase: MCBMB27_01239, MCBMB27_05319.
  Maltose <=> D-Glucose. Maltose + H2O <=> 2 D-Glucose (R00028, EC 3.2.1.20). Catalysed by alpha-glucosidase: MCBMB27_01236.
  Maltose <=> alpha,alpha-Trehalose (R01557, EC 5.4.99.16). Catalysed by maltose alpha-D-glucosyltransferase / alpha-amylase: MCBMB27_01239, MCBMB27_05319.
  Maltose <=> D-Glucose. Amylose + n D-Glucose <=> n Maltose (R05196, EC 2.4.1.25). Catalysed by 4-alpha-glucanotransferase: MCBMB27_01241.
  4a-Hydroxytetrahydrobiopterin <=> Dihydrobiopterin. 4a-Hydroxytetrahydrobiopterin <=> Dihydrobiopterin + H2O (R04734, EC 4.2.1.96). Catalysed by 4a-hydroxytetrahydrobiopterin dehydratase: MCBMB27_02219.
  Tetrahydrobiopterin <=> 7,8-Dihydrobiopterin. Tetrahydrobiopterin + NADP+ <=> 7,8-Dihydrobiopterin + NADPH + H+ (R11765, EC 1.5.1.3). Catalysed by dihydrofolate reductase: MCBMB27_04031.
  Tyramine <=> 4-Hydroxyphenylacetaldehyde. Tyramine + H2O + Oxygen <=> 4-Hydroxyphenylacetaldehyde + Ammonia + Hydrogen peroxide (R02382, EC 1.4.3.4). Catalysed by monoamine oxidase: MCBMB27_00382.
  1-Hydroxy-1,2-dihydrolycopene <=> 3,4-Dihydroanhydrorhodovibrin. 1-Hydroxy-1,2-dihydrolycopene + S-Adenosyl-L-methionine <=> 3,4-Dihydroanhydrorhodovibrin + S-Adenosyl-L-homocysteine (R07527, EC 2.1.1.210). Catalysed by demethylspheroidene O-methyltransferase: MCBMB27_02261.
  3,4-Dihydroanhydrorhodovibrin <=> 3',4'-Dihydrorhodovibrin. 3,4-Dihydroanhydrorhodovibrin + H2O <=> 3',4'-Dihydrorhodovibrin (R07528, EC 4.2.1.131). Catalysed by carotenoid 1,2-hydratase: MCBMB27_02264.
  3',4'-Dihydrorhodovibrin <=> 3,4,3',4'-Tetrahydrospirilloxanthin. 3',4'-Dihydrorhodovibrin + S-Adenosyl-L-methionine <=> 3,4,3',4'-Tetrahydrospirilloxanthin + S-Adenosyl-L-homocysteine (R07529, EC 2.1.1.210). Catalysed by demethylspheroidene O-methyltransferase: MCBMB27_02261.
  (S)-3-Sulfolactate <=> 3-Sulfopyruvate. (S)-3-Sulfolactate + NAD+ <=> 3-Sulfopyruvate + NADH + H+ (R05693, EC 1.1.1.310). Catalysed by (S)-sulfolactate dehydrogenase: MCBMB27_03728.
  Reduced FMN <=> FMN. Reduced FMN + NADP+ <=> FMN + NADPH + H+ (R05706, EC 1.5.1.38). Catalysed by FMN reductase: MCBMB27_00353, MCBMB27_00990.
  Reduced FMN <=> Dimethylbenzimidazole. Reduced FMN + Oxygen <=> Dimethylbenzimidazole + D-Erythrose 4-phosphate + H2O (R09083, EC 1.13.11.79). Catalysed by 5,6-dimethylbenzimidazole synthase: MCBMB27_00616.
  Reduced FMN <=> Prenylated FMNH2. Dimethylallyl phosphate + Reduced FMN <=> Prenylated FMNH2 + Orthophosphate (R11225, EC 2.5.1.129). Catalysed by flavin prenyltransferase: MCBMB27_05479.
  S-(Hydroxymethyl)glutathione <=> S-Formylglutathione. S-(Hydroxymethyl)glutathione + NAD+ <=> S-Formylglutathione + NADH + H+ (R06983, EC 1.1.1.284). Catalysed by S-(hydroxymethyl)glutathione dehydrogenase / alcohol dehydrogenase: MCBMB27_05259.
  S-Formylglutathione <=> Formate. S-Formylglutathione + H2O <=> Formate + Glutathione (R00527, EC 3.1.2.12). Catalysed by S-formylglutathione hydrolase: MCBMB27_05258.
  5,6,7,8-Tetrahydromethanopterin + Formaldehyde <=> 5,10-Methylenetetrahydromethanopterin. 5,6,7,8-Tetrahydromethanopterin + Formaldehyde <=> 5,10-Methylenetetrahydromethanopterin + H2O (R08058, EC 4.2.1.147). Catalysed by 5,6,7,8-tetrahydromethanopterin hydro-lyase: MCBMB27_00110, MCBMB27_01618, MCBMB27_03977.
  D-Galacturonate <=> D-Galactaro-1,5-lactone. D-Galacturonate + NAD+ <=> D-Galactaro-1,5-lactone + NADH + H+ (R10841, EC 1.1.1.203). Catalysed by uronate dehydrogenase: MCBMB27_02901.
  Molybdoenzyme molybdenum cofactor <=> Guanylyl molybdenum cofactor. Molybdoenzyme molybdenum cofactor + GTP <=> Guanylyl molybdenum cofactor + Diphosphate (R11581, EC 2.7.7.77). Catalysed by molybdenum cofactor guanylyltransferase: MCBMB27_01750.
  Molybdoenzyme molybdenum cofactor <=> Cytidylyl molybdenum cofactor. Molybdoenzyme molybdenum cofactor + CTP <=> Cytidylyl molybdenum cofactor + Diphosphate (R11582, EC 2.7.7.76). Catalysed by molybdenum cofactor cytidylyltransferase: MCBMB27_02954, MCBMB27_02955.
  Ureidoacrylate <=> Aminoacrylate. Ureidoacrylate + H2O <=> Aminoacrylate + Carbamate (R09980, EC 3.5.1.110). Catalysed by ureidoacrylate peracid hydrolase: MCBMB27_01223.
  Dopamine <=> 3,4-Dihydroxyphenylacetaldehyde. Dopamine + H2O + Oxygen <=> 3,4-Dihydroxyphenylacetaldehyde + Ammonia + Hydrogen peroxide (R04300, EC 1.4.3.4). Catalysed by monoamine oxidase: MCBMB27_00382.
  3-Methoxytyramine <=> 3-Methoxy-4-hydroxyphenylacetaldehyde. 3-Methoxytyramine + H2O + Oxygen <=> 3-Methoxy-4-hydroxyphenylacetaldehyde + Hydrogen peroxide + Ammonia (R04890, EC 1.4.3.4). Catalysed by monoamine oxidase: MCBMB27_00382.
  5-Oxoproline <=> L-Glutamate. ATP + 5-Oxoproline + 2 H2O <=> ADP + Orthophosphate + L-Glutamate (R00251, EC 3.5.2.9). Catalysed by 5-oxoprolinase (ATP-hydrolysing) subunit A: MCBMB27_02710, MCBMB27_02842; 5-oxoprolinase (ATP-hydrolysing) subunit B: MCBMB27_02711; 5-oxoprolinase (ATP-hydrolysing) subunit C: MCBMB27_02844.
  Propanoate <=> Propanoyl-CoA. Acetyl-CoA + Propanoate <=> Acetate + Propanoyl-CoA (R00928, EC 2.8.3.1). Catalysed by propionate CoA-transferase: MCBMB27_02020, MCBMB27_05334.
  Propanoate <=> Propanoyl phosphate. ATP + Propanoate <=> ADP + Propanoyl phosphate (R01353, EC 2.7.2.1). Catalysed by acetate kinase: MCBMB27_02787.
  myo-Inositol 4-phosphate <=> myo-Inositol. myo-Inositol 4-phosphate + H2O <=> myo-Inositol + Orthophosphate (R01186, EC 3.1.3.25). Catalysed by myo-inositol-1(or 4)-monophosphatase: MCBMB27_02991, MCBMB27_04680.
  4-Aminobutyraldehyde <=> 4-Aminobutanoate. 4-Aminobutyraldehyde + NADP+ + H2O <=> 4-Aminobutanoate + NADPH + H+ (R01986, EC 1.2.1.3). Catalysed by aldehyde dehydrogenase (NAD+): MCBMB27_04288.
  4-Aminobutyraldehyde <=> 4-Aminobutanoate. 4-Aminobutyraldehyde + NAD+ + H2O <=> 4-Aminobutanoate + NADH + H+ (R02549, EC 1.2.1.3). Catalysed by aldehyde dehydrogenase (NAD+): MCBMB27_04288.
  Putrescine <=> N-Acetylputrescine. Acetyl-CoA + Putrescine <=> CoA + N-Acetylputrescine (R01154, EC 2.3.1.57). Catalysed by diamine N-acetyltransferase: MCBMB27_01930.
  L-Noradrenaline <=> 3,4-Dihydroxymandelaldehyde. L-Noradrenaline + H2O + Oxygen <=> 3,4-Dihydroxymandelaldehyde + Ammonia + Hydrogen peroxide (R02532, EC 1.4.3.4). Catalysed by monoamine oxidase: MCBMB27_00382.
  3,4-Dihydroxymandelaldehyde <=> L-Adrenaline. L-Adrenaline + H2O + Oxygen <=> 3,4-Dihydroxymandelaldehyde + Methylamine + Hydrogen peroxide (R02919, EC 1.4.3.4). Catalysed by monoamine oxidase: MCBMB27_00382.
  L-Metanephrine <=> 3-Methoxy-4-hydroxyphenylglycolaldehyde. L-Metanephrine + H2O + Oxygen <=> 3-Methoxy-4-hydroxyphenylglycolaldehyde + Hydrogen peroxide + Methylamine (R04894, EC 1.4.3.4). Catalysed by monoamine oxidase: MCBMB27_00382.
  3,4-Dihydroxymandelaldehyde <=> 3,4-Dihydroxyphenylethyleneglycol. 3,4-Dihydroxyphenylethyleneglycol + NAD+ <=> 3,4-Dihydroxymandelaldehyde + NADH + H+ (R04880, EC 1.1.1.1). Catalysed by S-(hydroxymethyl)glutathione dehydrogenase / alcohol dehydrogenase: MCBMB27_05259; alcohol dehydrogenase, propanol-preferring: MCBMB27_03519.
  L-Normetanephrine <=> 3-Methoxy-4-hydroxyphenylglycolaldehyde. L-Normetanephrine + H2O + Oxygen <=> 3-Methoxy-4-hydroxyphenylglycolaldehyde + Ammonia + Hydrogen peroxide (R04893, EC 1.4.3.4). Catalysed by monoamine oxidase: MCBMB27_00382.
  Creatinine <=> Creatine. Creatinine + H2O <=> Creatine (R01884, EC 3.5.2.10). Catalysed by creatinine amidohydrolase: MCBMB27_00479.
  L-Glutamate 5-semialdehyde <=> L-Glutamate. L-Glutamate 5-semialdehyde + NAD+ + H2O <=> L-Glutamate + NADH + H+ (R00245, EC 1.2.1.88). Catalysed by RHH-type transcriptional regulator, proline utilization regulon repressor / proline dehydrogenase / delta 1-pyrroline-5-carboxylate dehydrogenase: MCBMB27_02469.
  3'-Phosphoadenylyl sulfate <=> Adenylyl sulfate. 3'-Phosphoadenylyl sulfate + H2O <=> Adenylyl sulfate + Orthophosphate (R00508, EC 3.1.3.7). Catalysed by 3'(2'), 5'-bisphosphate nucleotidase: MCBMB27_03560.
  Parapyruvate <=> Pyruvate. Parapyruvate <=> 2 Pyruvate (R00008, EC 4.1.3.17). Catalysed by 4-hydroxy-4-methyl-2-oxoglutarate aldolase: MCBMB27_04052.
  D-Galactose <=> D-Galactono-1,4-lactone. D-Galactose + NAD+ <=> D-Galactono-1,4-lactone + NADH + H+ (R01094, EC 1.1.1.48). Catalysed by D-galactose 1-dehydrogenase: MCBMB27_00985.
  D-Galactose <=> D-Galactono-1,4-lactone. D-Galactose + NADP+ <=> D-Galactono-1,4-lactone + NADPH + H+ (R01097, EC 1.1.1.48). Catalysed by D-galactose 1-dehydrogenase: MCBMB27_00985.
  sn-Glycerol 3-phosphate <=> Glycerone phosphate. sn-Glycerol 3-phosphate + NAD+ <=> Glycerone phosphate + NADH + H+ (R00842, EC 1.1.1.94). Catalysed by glycerol-3-phosphate dehydrogenase (NAD(P)+): MCBMB27_01376.
  sn-Glycerol 3-phosphate <=> Glycerone phosphate. sn-Glycerol 3-phosphate + NADP+ <=> Glycerone phosphate + NADPH + H+ (R00844, EC 1.1.1.94). Catalysed by glycerol-3-phosphate dehydrogenase (NAD(P)+): MCBMB27_01376.
  sn-Glycerol 3-phosphate <=> Glycerol. ATP + Glycerol <=> ADP + sn-Glycerol 3-phosphate (R00847, EC 2.7.1.30). Catalysed by glycerol kinase: MCBMB27_01788.
  sn-Glycerol 3-phosphate <=> Glycerone phosphate. sn-Glycerol 3-phosphate + FAD <=> Glycerone phosphate + FADH2 (R00848, EC 1.1.5.3). Catalysed by glycerol-3-phosphate dehydrogenase: MCBMB27_01789.
  sn-Glycerol 3-phosphate <=> 1-Acyl-sn-glycerol 3-phosphate. Acyl phosphate + sn-Glycerol 3-phosphate <=> 1-Acyl-sn-glycerol 3-phosphate + Orthophosphate (R12241, EC 2.3.1.275). Catalysed by acyl phosphate:glycerol-3-phosphate acyltransferase: MCBMB27_05653.
  1,2-Diacyl-sn-glycerol <=> Phosphatidate. ATP + 1,2-Diacyl-sn-glycerol <=> ADP + Phosphatidate (R02240, EC 2.7.1.107). Catalysed by diacylglycerol kinase (ATP): MCBMB27_00211.
  1-Aminocyclopropane-1-carboxylate <=> 2-Oxobutanoate. 1-Aminocyclopropane-1-carboxylate + H2O <=> 2-Oxobutanoate + Ammonia (R00997, EC 3.5.99.7). Catalysed by 1-aminocyclopropane-1-carboxylate deaminase: MCBMB27_01164.
  Ethanolamine <=> Acetaldehyde. Ethanolamine <=> Acetaldehyde + Ammonia (R00749, EC 4.3.1.7). Catalysed by ethanolamine ammonia-lyase large subunit: MCBMB27_02823, MCBMB27_04240; ethanolamine ammonia-lyase small subunit: MCBMB27_02824, MCBMB27_04241.
  CDP-diacylglycerol <=> Phosphatidylglycerophosphate. CDP-diacylglycerol + sn-Glycerol 3-phosphate <=> CMP + Phosphatidylglycerophosphate (R01801, EC 2.7.8.5). Catalysed by CDP-diacylglycerol---glycerol-3-phosphate 3-phosphatidyltransferase: MCBMB27_04704.
  Cardiolipin <=> Phosphatidylglycerol. 2 Phosphatidylglycerol <=> Cardiolipin + Glycerol (R07390, EC 2.7.8.-). Catalysed by cardiolipin synthase A/B: MCBMB27_00321.
  D-Glucose 6-phosphate <=> D-Glucose. ATP + D-Glucose <=> ADP + D-Glucose 6-phosphate (R00299, EC 2.7.1.2). Catalysed by glucokinase: MCBMB27_04795.
  D-Glucose 6-phosphate <=> D-Fructose 6-phosphate (R00771, EC 5.3.1.9). Catalysed by transaldolase / glucose-6-phosphate isomerase: MCBMB27_01922.
  D-Glucose 6-phosphate <=> 1D-myo-Inositol 3-phosphate (R07324, EC 5.5.1.4). Catalysed by myo-inositol-1-phosphate synthase: MCBMB27_03083.
  D-Ornithine <=> 5-Amino-2-oxopentanoic acid. D-Ornithine + 2-Oxo acid <=> 5-Amino-2-oxopentanoic acid + D-Amino acid (R02459, EC 2.6.1.21). Catalysed by D-alanine transaminase: MCBMB27_04932.
  Glutathione <=> Cys-Gly. Glutathione + H2O <=> Cys-Gly + L-Glutamate (R00494, EC 3.4.19.13). Catalysed by gamma-glutamyltranspeptidase / glutathione hydrolase: MCBMB27_01165, MCBMB27_04520, MCBMB27_05102.
  Cys-Gly <=> Glycine + L-Cysteine. Cys-Gly + H2O <=> L-Cysteine + Glycine (R00899, EC 3.4.11.1, 3.4.11.2). Catalysed by leucyl aminopeptidase: MCBMB27_00135, MCBMB27_03068; aminopeptidase N: MCBMB27_01984.
  Glutathione <=> (5-L-Glutamyl)-L-amino acid. Glutathione + L-Amino acid <=> Cys-Gly + (5-L-Glutamyl)-L-amino acid (R01262, EC 2.3.2.2). Catalysed by gamma-glutamyltranspeptidase / glutathione hydrolase: MCBMB27_01165, MCBMB27_04520, MCBMB27_05102.
  Glutathione <=> R-S-Glutathione. RX + Glutathione <=> Halide + R-S-Glutathione (R03522, EC 2.5.1.18). Catalysed by glutathione S-transferase: MCBMB27_01945, MCBMB27_02184, MCBMB27_02363, MCBMB27_02546, MCBMB27_02551, MCBMB27_02811, MCBMB27_03049, MCBMB27_03072, MCBMB27_03701, MCBMB27_04391, MCBMB27_04439, MCBMB27_04623.
  R-S-Glutathione <=> R-S-Cysteinylglycine. R-S-Glutathione + H2O <=> R-S-Cysteinylglycine + L-Glutamate (R03916, EC 2.3.2.2). Catalysed by gamma-glutamyltranspeptidase / glutathione hydrolase: MCBMB27_01165, MCBMB27_04520, MCBMB27_05102.
  R-S-Cysteinylglycine <=> S-Substituted L-cysteine. R-S-Cysteinylglycine + H2O <=> S-Substituted L-cysteine + Glycine (R04951, EC 3.4.11.1, 3.4.11.2). Catalysed by leucyl aminopeptidase: MCBMB27_00135, MCBMB27_03068; aminopeptidase N: MCBMB27_01984.
  Glutathione disulfide <=> Glutathione. 2 Glutathione + NADP+ <=> Glutathione disulfide + NADPH + H+ (R00115, EC 1.8.1.7). Catalysed by glutathione reductase (NADPH): MCBMB27_02139.
  Glutathione <=> 5-Oxoproline + Cys-Gly. Glutathione <=> Cys-Gly + 5-Oxoproline (R11861, EC 4.3.2.7). Catalysed by glutathione-specific gamma-glutamylcyclotransferase: MCBMB27_01630.
  Glutathione disulfide <=> Glutathione. Hydrogen peroxide + 2 Glutathione <=> Glutathione disulfide + 2 H2O (R00274, EC 1.11.1.9). Catalysed by glutathione peroxidase: MCBMB27_00448, MCBMB27_03408.
  Glutathione disulfide <=> Glutathione. 2 Glutathione + ROOH <=> Glutathione disulfide + H2O + ROH (R12578, EC 1.11.1.27). Catalysed by glutaredoxin/glutathione-dependent peroxiredoxin: MCBMB27_03395.
  L-Fuculose 1-phosphate <=> Glycerone phosphate. L-Fuculose 1-phosphate <=> Glycerone phosphate + (S)-Lactaldehyde (R02262, EC 4.1.2.17). Catalysed by L-fuculose-phosphate aldolase: MCBMB27_02232.
  Nitroalkane <=> Nitrite. Ethylnitronate + Oxygen + Reduced FMN <=> Acetaldehyde + Nitrite + FMN + H2O (R00025, EC 1.13.12.16). Catalysed by nitronate monooxygenase: MCBMB27_00651, MCBMB27_00676.
  (R)-Malate <=> Pyruvate. (R)-Malate + NAD+ <=> Pyruvate + CO2 + NADH + H+ (R00215, EC 1.1.1.83). Catalysed by tartrate dehydrogenase/decarboxylase / D-malate dehydrogenase: MCBMB27_00368, MCBMB27_03479.
  4-Carboxy-4-hydroxy-2-oxoadipate <=> Oxaloacetate. 4-Carboxy-4-hydroxy-2-oxoadipate <=> Oxaloacetate + Pyruvate (R00350, EC 4.1.3.17). Catalysed by 4-hydroxy-4-methyl-2-oxoglutarate aldolase: MCBMB27_04052.
  4-Hydroxy-2-oxoglutarate <=> Glyoxylate. 4-Hydroxy-2-oxoglutarate <=> Pyruvate + Glyoxylate (R00470, EC 4.1.3.42). Catalysed by 2-dehydro-3-deoxyphosphogluconate aldolase / (4S)-4-hydroxy-2-oxoglutarate aldolase: MCBMB27_02917.
  L-Asparagine <=> L-Aspartate. L-Asparagine + H2O <=> L-Aspartate + Ammonia (R00485, EC 3.5.1.1, 3.5.1.38). Catalysed by L-asparaginase: MCBMB27_03551; glutamin-(asparagin-)ase: MCBMB27_02915.
  Formamide <=> Ammonia. Formamide + H2O <=> Formate + Ammonia (R00524, EC 3.5.1.49). Catalysed by formamidase: MCBMB27_04805.
  Nitrile <=> Ammonia. Nitrile + 2 H2O <=> Carboxylate + Ammonia (R00540, EC 3.5.5.1). Catalysed by nitrilase: MCBMB27_02684.
  ITP <=> IMP. ITP + H2O <=> IMP + Diphosphate (R00720, EC 3.6.1.66). Catalysed by XTP/dITP diphosphohydrolase: MCBMB27_02381; nucleoside triphosphate diphosphatase: MCBMB27_01279.
  ITP <=> IDP. ATP + IDP <=> ADP + ITP (R00722, EC 2.7.4.6). Catalysed by nucleoside-diphosphate kinase: MCBMB27_05669.
  Ethanol <=> Acetaldehyde. Ethanol + NAD+ <=> Acetaldehyde + NADH + H+ (R00754, EC 1.1.1.1). Catalysed by S-(hydroxymethyl)glutathione dehydrogenase / alcohol dehydrogenase: MCBMB27_05259; alcohol dehydrogenase, propanol-preferring: MCBMB27_03519.
  Sucrose 6'-phosphate <=> UDP-glucose. UDP-glucose + D-Fructose 6-phosphate <=> UDP + Sucrose 6'-phosphate (R00766, EC 2.4.1.14). Catalysed by sucrose-phosphate synthase: MCBMB27_05495.
  O-Acetyl-L-homoserine <=> L-Homocysteine. O-Acetyl-L-homoserine + Hydrogen sulfide <=> L-Homocysteine + Acetate (R01287, EC 2.5.1.49). Catalysed by O-acetylhomoserine (thiol)-lyase: MCBMB27_00282, MCBMB27_04971.
  Phenyllactate <=> Phenylpyruvate. Phenyllactate + NAD+ <=> Phenylpyruvate + NADH + H+ (R01370, EC 1.1.1.237). Catalysed by hydroxycarboxylate dehydrogenase B: MCBMB27_02475.
  Phenyllactate <=> Phenylpyruvate. Phenyllactate + NADP+ <=> Phenylpyruvate + NADPH + H+ (R01371, EC 1.1.1.237). Catalysed by hydroxycarboxylate dehydrogenase B: MCBMB27_02475.
  Acyl-[acyl-carrier protein] <=> trans-2,3-Dehydroacyl-[acyl-carrier protein]. Acyl-[acyl-carrier protein] + NADP+ <=> trans-2,3-Dehydroacyl-[acyl-carrier protein] + NADPH + H+ (R01404, EC 1.3.1.10). Catalysed by enoyl-[acyl-carrier protein] reductase I: MCBMB27_02124, MCBMB27_04824.
  D-Xylose <=> D-Xylonolactone. D-Xylose + NAD+ <=> D-Xylonolactone + NADH + H+ (R01429, EC 1.1.1.175). Catalysed by D-xylose 1-dehydrogenase: MCBMB27_04701.
  D-Xylonolactone <=> D-Xylonate. D-Xylonolactone + H2O <=> D-Xylonate (R02427, EC 3.1.1.110). Catalysed by xylono-1,5-lactonase: MCBMB27_00978.
  D-Xylonate <=> 2-Dehydro-3-deoxy-D-xylonate. D-Xylonate <=> 2-Dehydro-3-deoxy-D-xylonate + H2O (R02429, EC 4.2.1.82). Catalysed by xylonate dehydratase: MCBMB27_00981, MCBMB27_02345.
  Cob(I)alamin <=> Cobamide coenzyme. ATP + Cob(I)alamin <=> Triphosphate + Cobamide coenzyme (R01492, EC 2.5.1.17). Catalysed by cob(I)alamin adenosyltransferase: MCBMB27_02398; cob(I)alamin adenosyltransferase: MCBMB27_01115.
  Deoxycytidine <=> dCMP. dCMP + H2O <=> Deoxycytidine + Orthophosphate (R01664, EC 3.1.3.5, 3.1.3.89). Catalysed by 5'/3'-nucleotidase: MCBMB27_01894; 5'-nucleotidase: MCBMB27_03475.
  Pyridoxal <=> Pyridoxine. Pyridoxine + NADP+ <=> Pyridoxal + NADPH + H+ (R01708, EC 1.1.1.65). Catalysed by pyridoxine 4-dehydrogenase: MCBMB27_01558.
  Pyridoxal <=> Pyridoxamine. Pyridoxamine + H2O + Oxygen <=> Pyridoxal + Ammonia + Hydrogen peroxide (R01710, EC 1.4.3.5). Catalysed by pyridoxamine 5'-phosphate oxidase: MCBMB27_01768, MCBMB27_03427.
  Pyridoxal <=> Pyridoxine. Pyridoxine + Oxygen <=> Pyridoxal + Hydrogen peroxide (R01711, EC 1.4.3.5). Catalysed by pyridoxamine 5'-phosphate oxidase: MCBMB27_01768, MCBMB27_03427.
  (R)-S-Lactoylglutathione <=> (R)-Lactate. (R)-S-Lactoylglutathione + H2O <=> Glutathione + (R)-Lactate (R01736, EC 3.1.2.6). Catalysed by hydroxyacylglutathione hydrolase: MCBMB27_00512, MCBMB27_05321.
